A KEGG organism pathway
Organism: Elizabethkingia sp. JS20170427COW (Prokaryotes > Bacteria > Bacteroidota > Elizabethkingia)
Derived from the reference map by orthology, which does not show that the pathway is active here.

## Reaction sequence 1
1. alpha-D-Glucose => alpha-D-Glucose 6-phosphate. ATP + alpha-D-Glucose <=> ADP + alpha-D-Glucose 6-phosphate (R01786, EC 2.7.1.2). Catalysed by glucokinase: glk (FGE20_08735).
2. alpha-D-Glucose 6-phosphate <=> D-Fructose 6-phosphate (R13199, EC 5.3.1.9). Catalysed by glucose-6-phosphate isomerase: FGE20_05505.
3. D-Fructose 6-phosphate => D-Fructose 1,6-bisphosphate. ATP + D-Fructose 6-phosphate <=> ADP + D-Fructose 1,6-bisphosphate (R00756, EC 2.7.1.11). Catalysed by 6-phosphofructokinase 1: pfkA (FGE20_03135).
4. D-Fructose 1,6-bisphosphate <=> Glycerone phosphate + D-Glyceraldehyde 3-phosphate (R01068, EC 4.1.2.13). Catalysed by fructose-bisphosphate aldolase, class II: fbaA (FGE20_05195).
5. Glycerone phosphate <=> D-Glyceraldehyde 3-phosphate. D-Glyceraldehyde 3-phosphate <=> Glycerone phosphate (R01015, EC 5.3.1.1). Catalysed by triosephosphate isomerase (TIM): FGE20_09005.
6. D-Glyceraldehyde 3-phosphate <=> 3-Phospho-D-glyceroyl phosphate. D-Glyceraldehyde 3-phosphate + Orthophosphate + NAD+ <=> 3-Phospho-D-glyceroyl phosphate + NADH + H+ (R01061, EC 1.2.1.12). Catalysed by glyceraldehyde 3-phosphate dehydrogenase (phosphorylating): FGE20_00710, gap (FGE20_03140).
7. 3-Phospho-D-glyceroyl phosphate <=> 3-Phospho-D-glycerate. ATP + 3-Phospho-D-glycerate <=> ADP + 3-Phospho-D-glyceroyl phosphate (R01512, EC 2.7.2.3). Catalysed by phosphoglycerate kinase: FGE20_04970.
8. 3-Phospho-D-glycerate <=> 2-Phospho-D-glycerate. 2-Phospho-D-glycerate <=> 3-Phospho-D-glycerate (R01518, EC 5.4.2.12). Catalysed by 2,3-bisphosphoglycerate-independent phosphoglycerate mutase: FGE20_00145.
9. 2-Phospho-D-glycerate <=> Phosphoenolpyruvate. 2-Phospho-D-glycerate <=> Phosphoenolpyruvate + H2O (R00658, EC 4.2.1.11). Catalysed by enolase 1/2/3: FGE20_03555.
10. Phosphoenolpyruvate => Pyruvate. ATP + Pyruvate <=> ADP + Phosphoenolpyruvate (R00200, EC 2.7.1.40). Catalysed by pyruvate kinase: pyk (FGE20_06260).

## Reaction sequence 2
1. Oxaloacetate => Phosphoenolpyruvate. ATP + Oxaloacetate <=> ADP + Phosphoenolpyruvate + CO2 (R00341, EC 4.1.1.49). Catalysed by phosphoenolpyruvate carboxykinase (ATP): pckA (FGE20_03975).
2. Phosphoenolpyruvate <=> 2-Phospho-D-glycerate. Reaction R00658 (FGE20_03555), as in step 9 of reaction sequence 1.
3. 2-Phospho-D-glycerate <=> 3-Phospho-D-glycerate. Reaction R01518 (FGE20_00145), as in step 8 of reaction sequence 1.
4. 3-Phospho-D-glycerate <=> 3-Phospho-D-glyceroyl phosphate. Reaction R01512 (FGE20_04970), as in step 7 of reaction sequence 1.
5. 3-Phospho-D-glyceroyl phosphate <=> D-Glyceraldehyde 3-phosphate. Reaction R01061 (FGE20_00710, gap), as in step 6 of reaction sequence 1.
6. D-Glyceraldehyde 3-phosphate <=> Glycerone phosphate. Reaction R01015 (FGE20_09005), as in step 5 of reaction sequence 1.
7. Glycerone phosphate + D-Glyceraldehyde 3-phosphate <=> D-Fructose 1,6-bisphosphate. Reaction R01068 (fbaA), as in step 4 of reaction sequence 1.
8. D-Fructose 1,6-bisphosphate => D-Fructose 6-phosphate. D-Fructose 1,6-bisphosphate + H2O <=> D-Fructose 6-phosphate + Orthophosphate (R00762, EC 3.1.3.11). Catalysed by fructose-1,6-bisphosphatase I: FGE20_07280.

## Reaction sequence 3
1. Pyruvate + Thiamin diphosphate => 2-(alpha-Hydroxyethyl)thiamine diphosphate. Pyruvate + Thiamin diphosphate <=> 2-(alpha-Hydroxyethyl)thiamine diphosphate + CO2 (R00014, EC 1.2.4.1). Catalysed by pyruvate dehydrogenase E1 component subunit alpha: pdhA (FGE20_11505); pyruvate dehydrogenase E1 component subunit beta: FGE20_07475.
2. 2-(alpha-Hydroxyethyl)thiamine diphosphate + Enzyme N6-(lipoyl)lysine <=> [Dihydrolipoyllysine-residue acetyltransferase] S-acetyldihydrolipoyllysine + Thiamin diphosphate (R03270, EC 1.2.4.1). Catalysed by pyruvate dehydrogenase E1 component subunit alpha: pdhA; pyruvate dehydrogenase E1 component subunit beta: FGE20_07475.
3. [Dihydrolipoyllysine-residue acetyltransferase] S-acetyldihydrolipoyllysine <=> Acetyl-CoA + Enzyme N6-(dihydrolipoyl)lysine. Acetyl-CoA + Enzyme N6-(dihydrolipoyl)lysine <=> CoA + [Dihydrolipoyllysine-residue acetyltransferase] S-acetyldihydrolipoyllysine (R02569, EC 2.3.1.12). Catalysed by pyruvate dehydrogenase E2 component (dihydrolipoyllysine-residue acetyltransferase): FGE20_11500.
  Alternative to steps 1-3: Pyruvate => Acetyl-CoA. Pyruvate + CoA + NAD+ <=> Acetyl-CoA + CO2 + NADH + H+ (R00209, EC 1.2.1.104). Catalysed by pyruvate dehydrogenase E1 component subunit alpha: pdhA; pyruvate dehydrogenase E1 component subunit beta: FGE20_07475; dihydrolipoyl dehydrogenase: lpdA (FGE20_11075), lpdA (FGE20_11300); pyruvate dehydrogenase E2 component (dihydrolipoyllysine-residue acetyltransferase): FGE20_11500.
4. Enzyme N6-(dihydrolipoyl)lysine <=> Enzyme N6-(lipoyl)lysine. Enzyme N6-(dihydrolipoyl)lysine + NAD+ <=> Enzyme N6-(lipoyl)lysine + NADH + H+ (R07618, EC 1.8.1.4). Catalysed by dihydrolipoyl dehydrogenase: lpdA.

## Further reactions
  alpha-D-Glucose <=> beta-D-Glucose (R01602, EC 5.1.3.3). Catalysed by aldose 1-epimerase: FGE20_08300.
  beta-D-Glucose => beta-D-Glucose 6-phosphate. ATP + beta-D-Glucose <=> ADP + beta-D-Glucose 6-phosphate (R01600, EC 2.7.1.2). Catalysed by glucokinase: glk.
  alpha-D-Glucose 6-phosphate <=> beta-D-Glucose 6-phosphate (R02739, EC 5.3.1.9). Catalysed by glucose-6-phosphate isomerase: FGE20_05505.
  alpha-D-Glucose 6-phosphate <=> beta-D-Fructose 6-phosphate (R02740, EC 5.3.1.9). Catalysed by glucose-6-phosphate isomerase: FGE20_05505.
  Acetate => Acetyl-CoA. ATP + Acetate + CoA <=> AMP + Diphosphate + Acetyl-CoA (R00235, EC 6.2.1.1). Catalysed by acetyl-CoA synthetase: acs (FGE20_08585).
  Acetaldehyde <=> Acetate. Acetaldehyde + NADP+ + H2O <=> Acetate + NADPH + H+ (R00711, EC 1.2.1.-). Catalysed by aldehyde dehydrogenase: FGE20_10970.
  D-Glucose 1-phosphate <=> alpha-D-Glucose 6-phosphate (R00959, EC 5.4.2.2). Catalysed by phosphoglucomutase: FGE20_01210.

This pathway is Glycolysis / Gluconeogenesis - Elizabethkingia sp. JS20170427COW.
KEGG pathway elt00010
Class: Metabolism > Carbohydrate metabolism

## Modules complete in this genome
  Glycolysis, core module involving three-carbon compounds (M00002)
  Gluconeogenesis, oxaloacetate => fructose-6P (M00003)
  Glycolysis (Embden-Meyerhof pathway), glucose => pyruvate (M00001)
  Pyruvate oxidation, pyruvate => acetyl-CoA (M00307)
